One subsystem of Path2Models BMID000000140265, a genome-scale metabolic model of Leuconostoc gasicomitatum (strain DSM 15947 / CECT 5767 / JCM 12535 / LMG 18811 / TB1-10): 8 reactions and 5 genes.
The model assigns no subsystems; reactions are grouped by the KEGG pathway of their KEGG reaction, so a group may be only a fragment of its pathway. Arrows are two-way because the pipeline did not curate directions.

reaction | equation | compartment | EC | gene rule | PMID
Biotinyl-5'-AMP:apo-[carboxylase] ligase (AMP-forming) | H(+) + AMP + Holo-[carboxylase] <-> biotinyl-5'-AMP + Apo-[carboxylase] | intracellular | 6.3.4.10, 6.3.4.11, 6.3.4.15, 6.3.4.9 | LEGAS_RS01130 [LEGAS_0232] | -
biotin:CoA ligase (AMP-forming) | H(+) + ATP + biotin <-> diphosphate(3-) + biotinyl-5'-AMP | intracellular | 6.2.1.11, 6.3.4.10, 6.3.4.11, 6.3.4.15, 6.3.4.9 | LEGAS_RS01130 [LEGAS_0232] | -
3-hydroxyglutaryl-[acp]-methyl-ester:NADP+ oxidoreductase | H(+) + NADPH + 3-Ketoglutaryl-[acp] methyl ester <-> NADP(+) + 3-Hydroxyglutaryl-[acp] methyl ester | intracellular | 1.1.1.100 | fabG [LEGAS_0462] or LEGAS_RS05075 [LEGAS_1019] or fabG [LEGAS_1513] | -
3-hydroxyglutaryl-[acp]-methyl-ester hydro-lyase | H2O + Enoylglutaryl-[acp] methyl ester <-> 3-Hydroxyglutaryl-[acp] methyl ester | intracellular | 4.2.1.59 | fabZ [LEGAS_1510] or fabZ [LEGAS_1519] | -
3-hydroxypimeloyl-[acp]-methyl-ester:NADP+ oxidoreductase | H(+) + NADPH + 3-Ketopimeloyl-[acp] methyl ester <-> NADP(+) + 3-Hydroxypimeloyl-[acp] methyl ester | intracellular | 1.1.1.100 | fabG [LEGAS_0462] or LEGAS_RS05075 [LEGAS_1019] or fabG [LEGAS_1513] | -
3-hydroxypimeloyl-[acp]-methyl-ester hydro-lyase | H2O + Enoylpimeloyl-[acp] methyl ester <-> 3-Hydroxypimeloyl-[acp] methyl ester | intracellular | 4.2.1.59 | fabZ [LEGAS_1510] or fabZ [LEGAS_1519] | -
glutaryl-[acp]-methyl-ester:malonyl-[acyl-carrier protein] C-acyltransferase (decarboxylating) | CO(2) + holo-[acyl-carrier protein] + 3-Ketopimeloyl-[acp] methyl ester <-> carboxyacetyl-[acyl-carrier protein] + Glutaryl-[acp] methyl ester | intracellular | 2.3.1.179, 2.3.1.41 | fabF [LEGAS_1512] | -
malonyl-[acyl-carrier protein]-methyl-ester:malonyl-[acyl-carrier protein] C-acyltransferase | CO(2) + holo-[acyl-carrier protein] + 3-Ketoglutaryl-[acp] methyl ester <-> carboxyacetyl-[acyl-carrier protein] + Malonyl-[acp] methyl ester | intracellular | 2.3.1.179, 2.3.1.41 | fabF [LEGAS_1512] | -

Genes: LEGAS_RS01130, fabG, LEGAS_RS05075, fabZ, fabF

Subsystem: Biotin metabolism